Pantothenate and CoA biosynthesis in [Faecalibacterium] sp. CAG:1138 (metagenomic species pangenome msp_1164)
Subsystem of Gut microbiome atlas model msp_1164, a genome-scale metabolic model of [Faecalibacterium] sp. CAG:1138 (metagenomic species pangenome msp_1164). It holds 9 reactions.
The model file names no subsystems; reactions are grouped by the subsystem or pathway that their identifiers have in BiGG, VMH, KEGG or MetaCyc, so a group may be only a fragment of its pathway.

1. 2,3-Dihydroxy-3-methylbutanoate hydro-lyase, EC 4.2.1.9
   2,3-Dihydroxy-isovalerate => H2O + 3-Methyl-2-oxobutanoate  (cytosol)

2. ATP:pantothenate 4'-phosphotransferase, EC 2.7.1.33, 2.7.1.34
   ATP + Pantetheine => ADP + Phosphopantetheine  (cytosol)

3. ATP:pantetheine-4'-phosphate adenylyltransferase, EC 2.7.7.3
   ATP + Phosphopantetheine <=> PPi + Dephospho-CoA  (cytosol)

4. ATP:dephospho-CoA 3'-phosphotransferase, EC 2.7.1.24
   ATP + Dephospho-CoA => ADP + CoA  (cytosol)

5. ATP:pantothenate 4'-phosphotransferase, EC 2.7.1.33
   ATP + N-Pantothenoylcysteine <=> ADP + (R)-4'-Phosphopantothenoyl-L-cysteine  (cytosol)

6. N-[(R)-4'-Phosphopantothenoyl]-L-cysteine carboxy-lyase, EC 4.1.1.36
   H+ + (R)-4'-Phosphopantothenoyl-L-cysteine => CO2 + Phosphopantetheine  (cytosol)

7. CoA:apo-[acyl-carrier-protein] pantetheinephosphotransferase, EC 2.7.8.7
   CoA + apo-ACP => Adenosine 3-5-bisphosphate + ACP  (cytosol)

8. ATP:pantothenate 4'-phosphotransferase, EC 2.7.1.33
   ATP + PAN => ADP + 4-phosphopantothenate  (cytosol)

9. phosphopantothenate-cysteine ligase, EC 6.3.2.5
   CTP + L-Cysteine + 4-phosphopantothenate => PPi + CMP + (R)-4'-Phosphopantothenoyl-L-cysteine  (cytosol)